EColiCore2 (ECC2) (SystemsBioinformatics/ecmtool): Transport, Inner Membrane
Organism: an organism or community that the file does not name
18 reactions.
The model file names no subsystems; reactions are grouped by the subsystem or pathway that their identifiers have in BiGG, VMH, KEGG or MetaCyc, so a group may be only a fragment of its pathway.

reaction | equation | compartment | EC | gene rule | PMID
Acetate reversible transport via proton symport | Acetate [periplasm] + H+ [periplasm] <-> Acetate [cytosol] + H+ [cytosol] | several | - | - | -
CO2 transporter via diffusion | CO2 [periplasm] <-> CO2 [cytosol] | several | - | - | -
D-alanine transport in via proton symport | D-Alanine [periplasm] + H+ [periplasm] -> D-Alanine [cytosol] + H+ [cytosol] | several | - | - | -
Ethanol reversible transport via diffusion | Ethanol [periplasm] <-> Ethanol [cytosol] | several | - | - | -
Formate transport via diffusion (cytoplasm to periplasm) | Formate [cytosol] -> Formate [periplasm] | several | - | - | -
D-glucose transport via PEP:Pyr PTS | Phosphoenolpyruvate [cytosol] + D-Glucose [periplasm] -> D-Glucose6-phosphate [cytosol] + Pyruvate [cytosol] | several | - | - | -
D-glucose transport in via proton symport | D-Glucose [periplasm] + H+ [periplasm] -> D-Glucose [cytosol] + H+ [cytosol] | several | - | - | -
Glycerol transport via channel | Glycerol [cytosol] <-> Glycerol [periplasm] | several | - | - | -
H2O transport via diffusion | H2O [periplasm] <-> H2O [cytosol] | several | - | - | -
Hydrogen transport diffusion | H2 [periplasm] <-> H2 [cytosol] | several | - | - | -
KDO(2)-lipid IV A transport via ABC system | ATP [cytosol] + H2O [cytosol] + KDO(2)-lipidIV(A) [cytosol] -> ADP [cytosol] + H+ [cytosol] + Phosphate [cytosol] + KDO(2)-lipidIV(A) [periplasm] | several | - | - | -
Methanol reversible transport via diffusion | Methanol [periplasm] <-> Methanol [cytosol] | several | - | - | -
Phosphatidylethanolamine transport via ABC system (n-C16:0, periplasm) | ATP [cytosol] + H2O [cytosol] + phosphatidylethanolamine(dihexadecanoyl,n-C16:0) [cytosol] -> ADP [cytosol] + H+ [cytosol] + Phosphate [cytosol] + phosphatidylethanolamine(dihexadecanoyl,n-C16:0) [periplasm] | several | - | - | -
Phosphatidylethanolamine transport via ABC system (n-C16:1, periplasm) | ATP [cytosol] + H2O [cytosol] + phosphatidylethanolamine(dihexadec-9enoyl,n-C16:1) [cytosol] -> ADP [cytosol] + H+ [cytosol] + Phosphate [cytosol] + phosphatidylethanolamine(dihexadec-9enoyl,n-C16:1) [periplasm] | several | - | - | -
L-proline reversible transport via proton symport | H+ [periplasm] + L-Proline [periplasm] <-> H+ [cytosol] + L-Proline [cytosol] | several | - | - | -
Na+/Proline-L symporter | Sodium [periplasm] + L-Proline [periplasm] -> Sodium [cytosol] + L-Proline [cytosol] | several | - | - | -
Succinate transport via proton symport (2 H) | 2 H+ [periplasm] + Succinate [periplasm] -> 2 H+ [cytosol] + Succinate [cytosol] | several | - | - | -
Succinate transport out via proton antiport | Succinate [cytosol] + H+ [periplasm] -> H+ [cytosol] + Succinate [periplasm] | several | - | - | -